One subsystem of AGORA2 Escherichia coli PA7, a genome-scale metabolic model of Escherichia coli PA7, version 2.01: 25 reactions and 19 genes.

1. 5-dehydro-D-gluconate reductase, EC 1.1.1.69
   5-Dehydro-D-gluconate + H+ + NADPH ⇌ D-gluconate + NADP+  (cytosol)
   MetaNetX MNXR7181

2. gluconokinase, EC 2.7.1.12
   ATP + D-gluconate → 6-Phospho-D-gluconate + ADP + H+  (cytosol)
   Genes: ECPA7_RS02305
   Rhea 19436; KEGG R01737; MetaNetX MNXR100390

3. 6-phosphogluconate dehydratase, EC 4.2.1.12
   6-Phospho-D-gluconate → 2-Dehydro-3-deoxy-D-gluconate 6-phosphate + H2O  (cytosol)
   Genes: 1005491.3.3554_2.peg
   MetaNetX MNXR1874

4. 2-dehydro-3-deoxy-phosphogluconate aldolase, EC 4.1.2.14
   2-Dehydro-3-deoxy-D-gluconate 6-phosphate → Glyceraldehyde 3-phosphate + Pyruvate  (cytosol)

5. 2-Deoxy-D-ribose-5-phosphate acetaldehyde-lyase, EC 4.1.2.4
   2-deoxy-D-ribose 5-phosphate(2-) ⇌ Acetaldehyde + Glyceraldehyde 3-phosphate  (cytosol)
   Genes: ECPA7_RS22835
   MetaNetX MNXR50871

6. Transaldolase, EC 2.2.1.2
   Glyceraldehyde 3-phosphate + Sedoheptulose 7-phosphate ⇌ D-Erythrose 4-phosphate + D-Fructose 6-phosphate  (cytosol)
   Genes: 1005491.3.4468_41.peg or 1005491.3.871_41.peg
   KEGG R01827; MetaNetX MNXR104715

7. Sedoheptulose 1,7-bisphosphate D-glyceraldehyde-3-phosphate-lyase, EC 4.1.2.13
   Sedoheptulose 1,7-bisphosphate ⇌ Dihydroxyacetone phosphate + D-Erythrose 4-phosphate  (cytosol)
   Genes: ECPA7_RS04950 or ECPA7_RS09340
   MetaNetX MNXR2186

8. Transketolase, EC 2.2.1.1
   D-Erythrose 4-phosphate + D-xylulose 5-phosphate(2-) ⇌ D-Fructose 6-phosphate + Glyceraldehyde 3-phosphate  (cytosol)
   Genes: 1005491.3.4469_42.peg or 1005491.3.4962_42.peg
   KEGG R01830; MetaNetX MNXR104869

9. Transketolase, EC 2.2.1.1
   alpha-D-Ribose 5-phosphate + D-xylulose 5-phosphate(2-) ⇌ Glyceraldehyde 3-phosphate + Sedoheptulose 7-phosphate  (cytosol)
   Genes: 1005491.3.4469_42.peg or 1005491.3.4962_42.peg
   MetaNetX MNXR104868

10. ATPSedoheptulose 7-phosphate 1-phosphotransferase, EC 2.7.1.11
   ATP + Sedoheptulose 7-phosphate → ADP + H+ + Sedoheptulose 1,7-bisphosphate  (cytosol)
   Genes: ECPA7_RS26070
   MetaNetX MNXR4174

11. Phosphogluconate Dehydrogenase, EC 1.1.1.351, 1.1.1.44
   6-Phospho-D-gluconate + NADP+ → CO2 + NADPH + D-ribulose 5-phosphate(2-)  (cytosol)
   Genes: 1005491.3.3892_18.peg
   Rhea 10119; KEGG R01528; MetaNetX MNXR100389

12. Ribulose 5-Phosphate 3-Epimerase, EC 5.1.3.1
   D-ribulose 5-phosphate(2-) ⇌ D-xylulose 5-phosphate(2-)  (cytosol)
   Genes: ECPA7_RS02590
   KEGG R01529; MetaNetX MNXR104083

13. Ribose-5-Phosphate Isomerase, EC 5.3.1.6
   alpha-D-Ribose 5-phosphate ⇌ D-ribulose 5-phosphate(2-)  (cytosol)
   MetaNetX MNXR104084

14. Deoxyribokinase, EC 2.7.1.15
   ATP + 2-deoxy-D-ribose → 2-deoxy-D-ribose 5-phosphate(2-) + ADP + H+  (cytosol)
   Genes: ECPA7_RS00675
   Rhea 30874; KEGG R02750; MetaNetX MNXR97781

15. 2-Deoxy-D-Ribose 1-Phosphate 1, 5-Phosphomutase Ec:5.4.2.7
   2-Deoxy-D-ribose 1-phosphate ⇌ 2-deoxy-D-ribose 5-phosphate(2-)  (cytosol)
   Genes: ECPA7_RS22825
   MetaNetX MNXR4396

16. glucose 6-phosphate dehydrogenase
   D-Glucose 6-phosphate + NADP+ → 6-phospho-D-glucono-1,5-lactone + H+ + NADPH  (cytosol)
   Genes: ECPA7_RS11070

17. 6-Phosphogluconolactonase, EC 3.1.1.31
   6-phospho-D-glucono-1,5-lactone + H2O → 6-Phospho-D-gluconate + H+  (cytosol)
   Genes: 1005491.3.1711_32.peg
   Rhea 12559; KEGG R02035; MetaNetX MNXR102539

18. Glucose dehydrogenase (ubiquinone-8 as acceptor), periplasmatic
   D-glucose [periplasm] + H2O [periplasm] + Ubiquinone-8 [cytosol] → D-gluconate [periplasm] + H+ [periplasm] + Ubiquinol-8 [cytosol]

19. L-idonate 5-dehydrogenase, EC 1.1.1.264
   5-Dehydro-D-gluconate + H+ + NADH ⇌ L-Idonate + NAD+  (cytosol)
   MetaNetX MNXR21918

20. Phosphopentomutase, EC 5.4.2.-, 5.4.2.2, 5.4.2.7
   alpha-D-Ribose 1-phosphate ⇌ alpha-D-Ribose 5-phosphate  (cytosol)
   Genes: ECPA7_RS22825
   MetaNetX MNXR103115

21. Phosphoribosylpyrophosphate Synthetase, EC 2.7.6.1
   ATP + alpha-D-Ribose 5-phosphate ⇌ AMP + H+ + 5-Phospho-alpha-D-ribose 1-diphosphate  (cytosol)
   Genes: ECPA7_RS14765
   MetaNetX MNXR103215

22. Ribokinase, EC 2.7.1.15
   ATP + D-ribose → ADP + H+ + alpha-D-Ribose 5-phosphate  (cytosol)
   Genes: ECPA7_RS00675
   MetaNetX MNXR103431

23. D-Ribulokinase, EC 2.7.1.47
   ATP + D-ribulose → ADP + H+ + D-ribulose 5-phosphate(2-)  (cytosol)
   Genes: ECPA7_RS22415

24. L-ribulokinase (L-ribulose), EC 2.7.1.16
   ATP + L-Ribulose → ADP + H+ + L-Ribulose 5-phosphate  (cytosol)
   Genes: ECPA7_RS22415
   MetaNetX MNXR5448

25. Xylulokinase, EC 2.7.1.17
   ATP + D-xylulose → ADP + H+ + D-xylulose 5-phosphate(2-)  (cytosol)
   Genes: ECPA7_RS01485
   KEGG R01639; MetaNetX MNXR105255

Genes: ECPA7_RS00675, ECPA7_RS22835, 1005491.3.3554_2.peg, ECPA7_RS04950, ECPA7_RS09340, ECPA7_RS11070, 1005491.3.3892_18.peg, ECPA7_RS02305, ECPA7_RS26070, 1005491.3.1711_32.peg, ECPA7_RS22825, ECPA7_RS14765, ECPA7_RS22415, ECPA7_RS02590, 1005491.3.4468_41.peg, 1005491.3.871_41.peg, 1005491.3.4469_42.peg, 1005491.3.4962_42.peg, ECPA7_RS01485

Subsystem: Pentose phosphate pathway